Purine metabolism in Mitsuokella jalaludinii (metagenomic species pangenome msp_0359)
Subsystem of Gut microbiome atlas model msp_0359, a genome-scale metabolic model of Mitsuokella jalaludinii (metagenomic species pangenome msp_0359). It holds 79 reactions.
The model file names no subsystems; reactions are grouped by the subsystem or pathway that their identifiers have in BiGG, VMH, KEGG or MetaCyc, so a group may be only a fragment of its pathway.

reaction | equation | compartment | EC | gene rule | PMID
rxn00062: ATP phosphohydrolase (protein-secreting) | H2O + ATP => ADP + Phosphate + H+ | cytosol | 3.6.1.3, 3.6.1.5, 3.6.1.8, 3.6.1.15, 3.6.3.1, 3.6.3.2, 3.6.3.3, 3.6.3.4, 3.6.3.5, 3.6.3.6, 3.6.3.7, 3.6.3.8, 3.6.3.9, 3.6.3.10, 3.6.3.11, 3.6.3.12, 3.6.3.14, 3.6.3.15, 3.6.3.16, 3.6.3.17, 3.6.3.18, 3.6.3.19, 3.6.3.20, 3.6.3.21, 3.6.3.22, 3.6.3.23, 3.6.3.24, 3.6.3.25, 3.6.3.26, 3.6.3.27, 3.6.3.28, 3.6.3.29, 3.6.3.30, 3.6.3.31, 3.6.3.32, 3.6.3.33, 3.6.3.34, 3.6.3.35, 3.6.3.36, 3.6.3.37, 3.6.3.38, 3.6.3.39, 3.6.3.40, 3.6.3.41, 3.6.3.42, 3.6.3.43, 3.6.3.44, 3.6.3.46, 3.6.3.47, 3.6.3.48, 3.6.3.49, 3.6.3.50, 3.6.3.51, 3.6.3.52, 3.6.3.53, 3.6.4.1, 3.6.4.2, 3.6.4.3, 3.6.4.4, 3.6.4.5, 3.6.4.6, 3.6.4.7, 3.6.4.8, 3.6.4.9, 3.6.4.10, 3.6.4.11, 3.6.1.- | - | -
rxn00063: ATP pyrophosphohydrolase | H2O + ATP => PPi + AMP | cytosol | 3.6.1.8 | - | -
rxn00065: ATP pyrophosphate-lyase (cyclizing) | ATP => PPi + cAMP | cytosol | 4.6.1.1 | - | -
rxn00140: Adenosine 3',5'-phosphate 5'-nucleotidohydrolase | H2O + cAMP => AMP | cytosol | 3.1.4.17 | - | -
rxn00097: ATP:AMP phosphotransferase | ATP + AMP <=> 2 ADP | cytosol | 2.7.4.3 | - | -
rxn00101: Urea amidohydrolase | H2O + 2 H+ + Urea => CO2 + 2 NH3 | cytosol | 3.5.1.5 | - | -
rxn00131: AMP phosphoribohydrolase | H2O + AMP <=> ribose-5-phosphate + Adenine | cytosol | 3.2.2.4 | - | -
rxn00139: AMP:pyrophosphate phosphoribosyltransferase | PRPP + Adenine => PPi + AMP | cytosol | 2.4.2.7, 2.4.2.8 | - | -
rxn00926: Adenine aminohydrolase | H2O + H+ + Adenine => NH3 + HYXN | cytosol | 3.5.4.2 | - | -
rxn00836: IMP:pyrophosphate phosphoribosyltransferase | PRPP + HYXN => PPi + IMP | cytosol | 2.4.2.8 | - | -
rxn00831: Inosine 5'-monophosphate phosphohydrolase | H2O + IMP => Phosphate + H+ + Inosine | cytosol | 3.1.3.5, 3.1.3.5 | - | -
rxn01299: Inosine ribohydrolase | H2O + Inosine <=> D-Ribose + HYXN | cytosol | 3.2.2.1, 3.2.2.2, 3.2.2.8 | - | -
rxn00927: Adenosine ribohydrolase | H2O + Adenosine <=> D-Ribose + Adenine | cytosol | 3.2.2.1, 3.2.2.7, 3.2.2.8 | - | -
rxn01226: Guanosine ribohydrolase | H2O + Guanosine <=> D-Ribose + Guanine | cytosol | 3.2.2.1, 3.2.2.8 | - | -
rxn01545: Xanthosine ribohydrolase | H2O + Xanthosine <=> D-Ribose + XAN | cytosol | 3.2.2.1, 3.2.2.8 | - | -
rxn01544: XMP:pyrophosphate phosphoribosyltransferase | PRPP + XAN => PPi + XMP | cytosol | 2.4.2.22, 2.4.2.8 | - | -
rxn00834: IMP:NAD+ oxidoreductase | H2O + NAD + IMP <=> NADH + H+ + XMP | cytosol | 1.1.1.205 | - | -
rxn00916: Xanthosine-5'-phosphate:ammonia ligase (AMP-forming) | ATP + NH3 + XMP <=> PPi + AMP + H+ + GMP | cytosol | 6.3.4.1, 6.3.5.2 | - | -
rxn00239: ATP:(d)GMP phosphotransferase | ATP + GMP <=> ADP + GDP | cytosol | 2.7.4.8 | - | -
rxn00913: Guanosine 5'-monophosphate phosphohydrolase | H2O + GMP => Phosphate + H+ + Guanosine | cytosol | 3.1.3.5, 3.1.3.5 | - | -
rxn01548: guanosine:orthophosphate ribosyltransferase | Phosphate + H+ + Guanosine <=> Guanine + Ribose 1-phosphate | cytosol | 2.4.2.1, 2.4.2.15 | - | -
rxn00915: GMP:pyrophosphate phosphoribosyltransferase | PRPP + Guanine => PPi + GMP | cytosol | 2.4.2.7, 2.4.2.8, 2.4.2.22 | - | -
rxn01446: Deoxyguanosine:orthophosphate ribosyltransferase | Phosphate + H+ + Deoxyguanosine <=> Guanine + deoxyribose-1-phosphate | cytosol | 2.4.2.1, 2.4.2.4 | - | -
rxn01859: Deoxyadenosine:orthophosphate ribosyltransferase | Phosphate + H+ + Deoxyadenosine <=> Adenine + deoxyribose-1-phosphate | cytosol | 2.4.2.1, 2.4.2.4 | - | -
rxn01138: Adenosine:orthophosphate ribosyltransferase | Phosphate + H+ + Adenosine <=> Adenine + Ribose 1-phosphate | cytosol | 2.4.2.1 | - | -
rxn01358: inosine:orthophosphate ribosyltransferase | Phosphate + H+ + Inosine <=> HYXN + Ribose 1-phosphate | cytosol | 2.4.2.1, 2.4.2.15 | - | -
rxn01985: Deoxyinosine:orthophosphate ribosyltransferase | Phosphate + H+ + Deoxyinosine <=> HYXN + deoxyribose-1-phosphate | cytosol | 2.4.2.1, 2.4.2.4 | - | -
rxn01649: Xanthosine:orthophosphate ribosyltransferase | Phosphate + H+ + Xanthosine <=> XAN + Ribose 1-phosphate | cytosol | 2.4.2.1 | - | -
rxn00917: Xanthosine-5'-phosphate:L-glutamine amido-ligase (AMP-forming) | H2O + ATP + L-Glutamine + XMP => PPi + AMP + L-Glutamate + H+ + GMP | cytosol | 6.3.5.2 | - | -
rxn01961: Xanthosine 5'-phosphate phosphohydrolase | H2O + XMP => Phosphate + H+ + Xanthosine | cytosol | 3.1.3.5, 3.1.3.5 | - | -
rxn00832: IMP 1,2-hydrolase (decyclizing) | H2O + IMP <=> FAICAR | cytosol | 3.5.4.10 | - | -
rxn00838: IMP:L-aspartate ligase (GDP-forming) | GTP + L-Aspartate + IMP <=> Phosphate + GDP + 2 H+ + Adenylosuccinate | cytosol | 6.3.4.4 | - | -
rxn00800: N6-(1,2-Dicarboxyethyl)AMP AMP-lyase | Adenylosuccinate <=> AMP + Fumarate | cytosol | 4.3.2.2 | - | -
rxn03136: 1-(5'-Phosphoribosyl)-5-amino-4-(N-succinocarboxamide)-imidazole | SAICAR <=> Fumarate + AICAR | cytosol | 4.3.2.2 | - | -
rxn03137: 10-Formyltetrahydrofolate:5'-phosphoribosyl-5-amino-4- | 10-Formyltetrahydrofolate + AICAR => Tetrahydrofolate + FAICAR | cytosol | 2.1.2.3 | - | -
rxn00132: Adenosine 5'-monophosphate phosphohydrolase | H2O + AMP => Phosphate + H+ + Adenosine | cytosol | 3.1.3.5, 3.1.3.5 | - | -
rxn01137: Adenosine aminohydrolase | H2O + H+ + Adenosine => NH3 + Inosine | cytosol | 3.5.4.4 | - | -
rxn00133: P1,P4-Bis(5'-adenosyl) tetraphosphate nucleotidohydrolase | H2O + AppppA => ATP + AMP | cytosol | 3.6.1.17 | - | -
rxn00237: ATP:nucleoside-diphosphate phosphatransferase | ATP + GDP <=> ADP + GTP | cytosol | 2.7.4.6 | - | -
rxn00238: ATP:nucleoside-diphosphate phosphatransferase | ATP + NDP <=> ADP + NTP | cytosol | 2.7.4.6 | - | -
rxn00301: Guanosine 5'-triphosphate pyrophosphohydrolase | H2O + GTP => PPi + GMP | cytosol | 3.6.1.8, 3.6.1.19 | - | -
rxn00303: ATP:GTP 3'-pyrophosphotransferase | ATP + GTP => AMP + Guanosine 5'-triphosphate,3'-diphosphate | cytosol | 2.7.6.5 | - | -
rxn02449: Guanosine 3'-diphosphate 5'-triphosphate 5'-phosphohydrolase | H2O + Guanosine 5'-triphosphate,3'-diphosphate => Phosphate + H+ + Guanosine 3',5'-bis(diphosphate) | cytosol | 3.6.1.11, 3.6.1.40 | - | -
rxn00304: GTP:pyruvate O2-phosphotransferase | GDP + Phosphoenolpyruvate => Pyruvate + GTP | cytosol | 2.7.1.40 | - | -
rxn00307: GTP pyrophosphate-lyase (cyclizing) | GTP => PPi + cGMP | cytosol | 4.6.1.1, 4.6.1.2 | - | -
rxn00515: ATP:nucleoside-diphosphate phosphatransferase | ATP + IDP <=> ADP + ITP | cytosol | 2.7.4.6 | - | -
rxn00514: Inosine 5'-triphosphate pyrophosphohydrolase | H2O + ITP => PPi + IMP | cytosol | 3.6.1.8, 3.6.1.19 | - | -
rxn00775: ADPribose ribophosphohydrolase | H2O + ADPribose => AMP + ribose-5-phosphate | cytosol | 3.6.1.13 | - | -
rxn00790: 5-Phosphoribosylamine:pyrophosphate phosphoribosyltransferase | H2O + L-Glutamine + PRPP => PPi + L-Glutamate + 5-Phosphoribosylamine | cytosol | 2.4.2.14 | - | -
rxn02895: 5-Phospho-D-ribosylamine:glycine ligase (ADP-forming) | ATP + Glycine + 5-Phosphoribosylamine => ADP + Phosphate + H+ + GAR | cytosol | 6.3.4.13 | - | -
rxn03004: 10-Formyltetrahydrofolate:5'-phosphoribosylglycinamide | 10-Formyltetrahydrofolate + GAR => H+ + Tetrahydrofolate + N-Formyl-GAR | cytosol | 2.1.2.2 | - | -
rxn03084: 5'-Phosphoribosylformylglycinamide:L-glutamine amido-ligase | H2O + ATP + L-Glutamine + N-Formyl-GAR => ADP + Phosphate + L-Glutamate + H+ + 5'-Phosphoribosylformylglycinamidine | cytosol | 6.3.5.3 | - | -
rxn02937: 2-(Formamido)-N1-(5-phosphoribosyl)acetamidine cyclo-ligase | ATP + 5'-Phosphoribosylformylglycinamidine <=> ADP + Phosphate + H+ + AIR | cytosol | 6.3.3.1 | - | -
rxn01747: allantoate amidinohydrolase (decarboxylating) | H2O + 2 H+ + Allantoate => CO2 + NH3 + Ureidoglycine | cytosol | 3.5.3.9 | - | -
rxn03842: Ureidoglycine aminohydrolase | H2O + Ureidoglycine <=> NH3 + Ureidoglycolate | cytosol | 3.5.3.9 | - | -
rxn00327: Ureidoglycolate amidohydrolase (decarboxylating) | H2O + 2 H+ + Ureidoglycolate <=> CO2 + 2 NH3 + Glyoxalate | cytosol | 3.5.3.19 | - | -
rxn01858: Deoxyadenosine aminohydrolase | H2O + H+ + Deoxyadenosine => NH3 + Deoxyinosine | cytosol | 3.5.4.4 | - | -
rxn01962: XTP pyrophosphohydrolase | H2O + XTP => PPi + XMP | cytosol | 3.6.1.19 | - | -
rxn02517: ATP:nucleoside-diphosphate phosphatransferase | ATP + dIDP <=> ADP + dITP | cytosol | 2.7.4.6 | - | -
rxn02518: 2'-Deoxyinosine-5'-triphosphate pyrophosphohydrolase | H2O + dITP => PPi + dIMP | cytosol | 3.6.1.19 | - | -
rxn02521: 2',3'-Cyclic AMP 3'-nucleotidohydrolase | H2O + 2',3'-Cyclic AMP => 3'-AMP | cytosol | 3.1.4.16 | - | -
rxn01139: 3'-Adenosine monophosphate phosphohydrolase | H2O + 3'-AMP => Phosphate + H+ + Adenosine | cytosol | 3.1.3.6 | - | -
rxn02761: (S)(+)-Allantoin racemase | Allantoin <=> (R)-Allantoin | cytosol | 5.1.99.3 | - | -
rxn03039: 1-(5'-Phosphoribosyl)-5-amino-4-imidazolecarboxamide:pyrophosphate | PRPP + 5-Amino-4-imidazolecarboxyamide => PPi + AICAR | cytosol | 2.4.2.7 | - | -
rxn03147: 1-(5-Phosphoribosyl)-5-amino-4-carboxyimidazole:L-aspartate ligase | ATP + L-Aspartate + 5'-Phosphoribosyl-4-carboxy-5-aminoimidazole => ADP + Phosphate + 2 H+ + SAICAR | cytosol | 6.3.2.6 | - | -
rxn03483: 2',3'-Cyclic GMP 3'-nucleotidohydrolase | H2O + 2',3'-Cyclic GMP => Gp | cytosol | 3.1.4.16 | - | -
rxn01549: Guanosine 3'-phosphate phosphohydrolase | H2O + Gp => Phosphate + H+ + Guanosine | cytosol | 3.1.3.6 | - | -
rxn05115: 5-carboxyamino-1-(5-phospho-D-ribosyl)imidazole carboxymutase | 5'-Phosphoribosyl-4-carboxy-5-aminoimidazole => H+ + 5-phosphoribosyl-5-carboxyaminoimidazole | cytosol | 5.4.99.18 | - | -
rxn05233: Ribonucleotide reductase: GDP | GDP + trdrd => H2O + dGDP + trdox | cytosol | 1.17.4.1 | - | -
rxn01353: ATP:nucleoside-diphosphate phosphatransferase | ATP + dGDP <=> ADP + dGTP | cytosol | 2.7.4.6 | - | -
rxn01351: 2'-Deoxyguanosine 5'-triphosphate pyrophosphohydrolase | H2O + dGTP => PPi + dGMP | cytosol | 3.6.1.19 | - | -
rxn01445: 2'-Deoxyguanosine 5'-monophosphate phosphohydrolase | H2O + dGMP => Phosphate + H+ + Deoxyguanosine | cytosol | 3.1.3.5, 3.1.3.5 | - | -
rxn01352: dGTP triphosphohydrolase | H+ + Deoxyguanosine + Triphosphate => H2O + dGTP | cytosol | 3.1.5.1 | - | -
rxn01509: ATP:(d)GMP phosphotransferase | ATP + dGMP <=> ADP + dGDP | cytosol | 2.7.4.12, 2.7.4.8 | - | -
rxn01354: dATP:pyruvate O2-phosphotransferase | Phosphoenolpyruvate + dGDP => Pyruvate + dGTP | cytosol | 2.7.1.40 | - | -
rxn05234: Ribonucleotide reductase: GTP | GTP + trdrd => H2O + dGTP + trdox | cytosol | 1.17.4.2 | - | -
rxn00359: 3'-Phosphoadenylylsulfate nucleotidohydrolase | H2O + 3-phosphoadenylylsulfate => Adenosine 3-5-bisphosphate + Sulfate + H+ | cytosol | 3.6.1.9, 3.6.2.2 | - | -
rxn00379: ATP:sulfate adenylyltransferase | ATP + Sulfate + H+ => PPi + APS | cytosol | 2.7.7.4 | - | -
rxn00361: ATP:adenylylsulfate 3'-phosphotransferase | ATP + APS => ADP + 3-phosphoadenylylsulfate | cytosol | 2.7.1.25 | - | -